Lysine degradation - Candidatus Portiera aleyrodidarum TV-BCN
KEGG pathway plb00310
Organism: Candidatus Portiera aleyrodidarum TV-BCN (Prokaryotes > Bacteria > other Gammaproteobacteria > Portiera)
Derived from the reference map by orthology, which does not show that the pathway is active here.
Class: Metabolism > Amino acid metabolism

Reactions
- [Dihydrolipoyllysine-residue succinyltransferase] S-glutaryldihydrolipoyllysine => Glutaryl-CoA. Glutaryl-CoA + Enzyme N6-(dihydrolipoyl)lysine <=> CoA + [Dihydrolipoyllysine-residue succinyltransferase] S-glutaryldihydrolipoyllysine (R02571, EC 2.3.1.61). Catalysed by 2-oxoglutarate dehydrogenase E2 component (dihydrolipoamide succinyltransferase): sucB (PTV_077).
- Enzyme N6-(dihydrolipoyl)lysine => Enzyme N6-(lipoyl)lysine. Enzyme N6-(dihydrolipoyl)lysine + NAD+ <=> Enzyme N6-(lipoyl)lysine + NADH + H+ (R07618, EC 1.8.1.4). Catalysed by dihydrolipoyl dehydrogenase: lpd (PTV_076).
